KBase model GCF_000143085.1: Streptomycin biosynthesis
Organism: Nitrosococcus watsonii C-113
6 reactions and 7 genes.
The model file names no subsystems; reactions are grouped by the subsystem or pathway that their identifiers have in BiGG, VMH, KEGG or MetaCyc, so a group may be only a fragment of its pathway.

- Glucose-1-phosphate + TTP <-> PPi + dTDPglucose in the cytosol. dTTP:alpha-D-glucose-1-phosphate thymidylyltransferase (EC 2.7.7.24), encoded by NWAT_RS11450.
- dTDPglucose -> H2O + dTDP-4-oxo-6-deoxy-D-glucose in the cytosol. dTDPglucose 4,6-hydro-lyase (EC 4.2.1.46), encoded by NWAT_RS11455.
- dTDP-4-oxo-6-deoxy-D-glucose <-> dTDP-4-oxo-L-rhamnose in the cytosol. dTDP-4-dehydro-6-deoxy-D-glucose 3,5-epimerase (EC 5.1.3.13), encoded by NWAT_RS11445.
- NADP + dTDP-rhamnose <-> NADPH + H+ + dTDP-4-oxo-L-rhamnose in the cytosol. dTDP-6-deoxy-L-mannose:NADP+ 4-oxidoreductase (EC 1.1.1.133), encoded by NWAT_RS11440.
- H2O + Inositol 3-phosphate -> Phosphate + L-Inositol in the cytosol. 1D-myo-Inositol 3-phosphate phosphohydrolase (EC 3.1.3.25), encoded by NWAT_RS11730 and NWAT_RS06290.
- ATP + D-Glucose <-> ADP + H+ + D-glucose-6-phosphate in the cytosol. ATP:D-glucose 6-phosphotransferase (EC 2.7.1.1, 2.7.1.2), encoded by NWAT_RS06020.

Genes: NWAT_RS11445, NWAT_RS11455, NWAT_RS11450, NWAT_RS11730, NWAT_RS06290, NWAT_RS06020, NWAT_RS11440